Aminoacyl-tRNA biosynthesis in Arabidopsis thaliana
Subsystem of Published model AraGEM, a genome-scale metabolic model of Arabidopsis thaliana. It holds 21 reactions and 30 genes.
The model file names no subsystems; reactions are grouped by the subsystem or pathway that their identifiers have in BiGG, VMH, KEGG or MetaCyc, so a group may be only a fragment of its pathway.

reaction | equation | compartment | EC | gene rule | PMID
tRNA synthetase class I (W and Y) family protein | ATP_c + L-Tyrosine + tRNA(Tyr)_c -> AMP_c + L-Tyrosyl-tRNA(Tyr)_c + Pyrophosphate_c | cytosol | - | AT2G33840 or EMB2768 | -
aminoacyl-tRNA synthetase family protein | ATP_c + L-Alanine_c + tRNA(Ala)_c <-> AMP_c + L-Alanyl-tRNA_c + Pyrophosphate_c | cytosol | - | ALATS | -
arginyl-tRNA synthetase, putative / arginine--tRNA ligase, putative | ATP_c + L-Arginine + tRNA(Arg)_c <-> AMP_c + L-Arginyl-tRNA(Arg)_c + Pyrophosphate_c | cytosol | - | - | -
aspartyl-tRNA synthetase, putative / aspartate--tRNA ligase, putative | ATP_c + L-Aspartate_c + tRNA(Asn)_c -> AMP_c + L-Aspartyl-tRNA(Asn)_c + Pyrophosphate_c | cytosol | - | - | -
asparaginyl-tRNA synthetase, cytoplasmic, putative / asparagine-tRNA ligase, putative | ATP_c + L-Asparagine + tRNA(Asn)_c -> AMP_c + L-Asparaginyl-tRNA(Asn)_c + Pyrophosphate_c | cytosol | - | SYNC3 or NS2 or NS1 or SYNC1 | -
tRNA synthetase class I (C) family protein | ATP_c + L-Cysteine + tRNA(Cys)_c -> AMP_c + L-Cysteinyl-tRNA(Cys)_c + Pyrophosphate_c | cytosol | - | SYCO ARATH or AT3G56300 or AT5G38830 | -
glutamate-tRNA ligase (glutamyl-tRNA synthetase) (GluRS), putative | ATP_m + L-Glutamate_m + tRNA(Gln) -> AMP_m + L-Glutamyl-tRNA(Gln) + Pyrophosphate_m | mitochondrion | - | - | -
glutamine-tRNA ligase, putative / glutaminyl-tRNA synthetase, putative / GlnRS, putative | ATP_c + L-Glutamine_c + tRNA(Gln)_c -> AMP_c + Glutaminyl-tRNA(Gln)_c + Pyrophosphate_c | cytosol | - | OVA9 | -
tRNA synthetase class II (G, H, P and S) family protein | ATP_c + Glycine_c + tRNA(Gly)_c -> AMP_c + Glycyl-tRNA(Gly)_c + Pyrophosphate_c | cytosol | - | AT1G29870 or AT1G29880 | -
histidyl-tRNA synthetase, putative / histidine--tRNA ligase, putative | ATP_c + L-Histidine + tRNA(His)_c -> AMP_c + L-Histidyl-tRNA(His)_c + Pyrophosphate_c | cytosol | - | AT3G02760 or HRS1 | -
isoleucyl-tRNA synthetase, putative / isoleucine--tRNA ligase, putative | ATP_c + L-Isoleucine + tRNA(Ile)_c -> AMP_c + L-Isoleucyl-tRNA(Ile)_c + Pyrophosphate_c | cytosol | - | AT4G10320 | -
tRNA synthetase class I (I, L, M and V) family protein | ATP_c + L-Leucine + tRNA(Leu)_c -> AMP_c + L-Leucyl-tRNA(Leu)_c + Pyrophosphate_c | cytosol | - | EMB2369 | -
lysyl-tRNA synthetase, putative / lysine--tRNA ligase, putative | ATP_c + L-Lysine + tRNA(Lys)_c -> AMP_c + L-Lysyl-tRNA(Lys)_c + Pyrophosphate_c | cytosol | - | ATKRS-1 or OVA5 | -
methionyl-tRNA synthetase / methionine--tRNA ligase / MetRS (cpMetRS) | ATP_c + L-Methionine + tRNA(Met)_c -> AMP_c + L-Methionyl-tRNA(Met)_c + Pyrophosphate_c | cytosol | - | OVA1 or AT4G13780 | -
tRNA synthetase beta subunit family protein | ATP_c + L-Phenylalanine + tRNA(Phe)_c -> AMP_c + L-Phenylalanyl-tRNA(Phe)_c + Pyrophosphate_c | cytosol | - | AT1G72550 or AT3G58140 or AT4G39280 | -
tRNA synthetase class II (G, H, P and S) family protein | ATP_c + L-Proline + tRNA(Pro)_c -> AMP_c + L-Prolyl-tRNA(Pro)_c + Pyrophosphate_c | cytosol | - | OVA6 | -
seryl-tRNA synthetase, putative / serine--tRNA ligase, putative | ATP_c + L-Serine_c + tRNA(Ser)_c -> AMP_c + L-Seryl-tRNA(Ser)_c + Pyrophosphate_c | cytosol | - | AT5G27470 | -
threonyl-tRNA synthetase | ATP_c + L-Threonine + tRNA(Thr)_c -> AMP_c + L-Threonyl-tRNA(Thr)_c + Pyrophosphate_c | cytosol | - | AT5G26830 | -
tRNA synthetase class I (W and Y) family protein | ATP_c + L-Tryptophan + tRNA(Trp)_c -> AMP_c + L-Tryptophanyl-tRNA(Trp)_c + Pyrophosphate_c | cytosol | - | AT3G04600 | -
valyl-tRNA synthetase / valine--tRNA ligase (VALRS) | ATP_c + L-Valine + tRNA(Val)_c -> AMP_c + L-Valyl-tRNA(Val)_c + Pyrophosphate_c | cytosol | - | TWN2 or DHAR3 | -
aspartyl-tRNA synthetase, putative / aspartate--tRNA ligase, putative | ATP_c + L-Aspartate_c + tRNA(Asp) -> AMP_c + L-Aspartyl-tRNA(Asp) + Pyrophosphate_c | cytosol | - | - | -

Genes: AT2G33840, EMB2768, ALATS, SYNC3, NS2, NS1, SYNC1, SYCO ARATH, AT3G56300, AT5G38830, OVA9, AT1G29870, AT1G29880, AT3G02760, HRS1, AT4G10320, EMB2369, ATKRS-1, OVA5, OVA1, AT4G13780, AT1G72550, AT3G58140, AT4G39280, OVA6, AT5G27470, AT5G26830, AT3G04600, TWN2, DHAR3